One subsystem of Escherichia coli str. K-12 substr. MG1655 (jmcamza/biotech-strains-gems), a genome-scale metabolic model of Escherichia coli: 15 reactions and 21 genes.
The model file names no subsystems; reactions are grouped by the subsystem or pathway that their identifiers have in BiGG, VMH, KEGG or MetaCyc, so a group may be only a fragment of its pathway.

1. Aspartate kinase, EC 2.7.2.4
   L-Aspartate + ATP <-> 4-Phospho-L-aspartate + ADP  (cytosol)
   Genes: NP_414543.1 or NP_418375.1 or NP_418448.1

2. Aspartate-semialdehyde dehydrogenase, EC 1.2.1.11
   L-Aspartate 4-semialdehyde + NADP+ + Phosphate <-> 4-Phospho-L-aspartate + H+ + NADPH  (cytosol)
   Genes: NP_416822.1 or NP_417891.1

3. L-allo-threonine dehydrogenase, EC 1.1.1.381
   L-Allo-threonine + NADP+ <-> L-2-Amino-3-oxobutanoate + H+ + NADPH  (cytosol)
   Genes: NP_416057.1

4. Homoserine dehydrogenase (NADPH), EC 1.1.1.3
   L-Homoserine + NADP+ <-> L-Aspartate 4-semialdehyde + H+ + NADPH  (cytosol)
   Genes: NP_414543.1 or NP_418375.1

5. Dihydrodipicolinate synthase
   L-Aspartate 4-semialdehyde + Pyruvate -> 2,3-Dihydrodipicolinate + H+ + 2 H2O  (cytosol)
   Genes: NP_414802.2 or NP_416973.1 or NP_418718.4

6. Dihydrodipicolinate reductase (NADPH), EC 1.3.1.26
   2,3-Dihydrodipicolinate + H+ + NADPH -> NADP+ + 2,3,4,5-Tetrahydrodipicolinate  (cytosol)
   Genes: NP_414572.1

7. Tetrahydrodipicolinate succinylase, EC 2.3.1.117
   H2O + Succinyl-CoA + 2,3,4,5-Tetrahydrodipicolinate -> CoA + N-Succinyl-2-L-amino-6-oxoheptanedioate  (cytosol)
   Genes: NP_414708.1

8. Succinyldiaminopimelate transaminase, EC 2.6.1.17
   2-Oxoglutarate + N-Succinyl-LL-2,6-diaminoheptanedioate <-> L-Glutamate + N-Succinyl-2-L-amino-6-oxoheptanedioate  (cytosol)
   Genes: NP_417818.1

9. Homoserine kinase, EC 2.7.1.39
   ATP + L-Homoserine -> ADP + H+ + O-Phospho-L-homoserine  (cytosol)
   Genes: NP_414544.1

10. Threonine synthase, EC 4.2.3.1
   H2O + O-Phospho-L-homoserine -> Phosphate + L-Threonine  (cytosol)
   Genes: NP_414545.1

11. Phospho-L-threonine phosphatase (periplasmic), EC 3.1.3
   H2O + L-Threonine O-3-phosphate -> Phosphate + L-Threonine  (periplasm)
   Genes: NP_418479.1

12. Succinyl-diaminopimelate desuccinylase, EC 3.5.1.18
   H2O + N-Succinyl-LL-2,6-diaminoheptanedioate -> LL-2,6-Diaminoheptanedioate + Succinate  (cytosol)
   Genes: NP_416967.1 or NP_417348.1

13. Diaminopimelate epimerase, EC 5.1.1.7
   LL-2,6-Diaminoheptanedioate <-> Meso-2,6-Diaminoheptanedioate  (cytosol)
   Genes: NP_418254.2

14. Diaminopimelate decarboxylase, EC 4.1.1.20
   Meso-2,6-Diaminoheptanedioate + H+ -> CO2 + L-Lysine  (cytosol)
   Genes: NP_417315.1

15. Lysine decarboxylase, EC 4.1.1.18
   H+ + L-Lysine -> 1,5-Diaminopentane + CO2  (cytosol)
   Genes: NP_414728.1 or NP_418555.1

Genes: NP_416822.1, NP_417891.1, NP_414543.1, NP_418375.1, NP_418448.1, NP_416057.1, NP_417315.1, NP_418254.2, NP_414572.1, NP_414802.2, NP_416973.1, NP_418718.4, NP_414544.1, NP_414728.1, NP_418555.1, NP_418479.1, NP_416967.1, NP_417348.1, NP_417818.1, NP_414708.1, NP_414545.1

Subsystem: Threonine and Lysine Metabolism